A KEGG organism pathway
Organism: Talaromyces marneffei (Eukaryotes > Fungi > Ascomycetes > Eurotiomycetes) (part 7 of 10)
Derived from the reference map by orthology, which does not show that the pathway is active here.

Further reactions:
  2-(alpha-Hydroxypropyl)thiamine diphosphate <=> Enzyme N6-(S-propyldihydrolipoyl)lysine. 2-(alpha-Hydroxypropyl)thiamine diphosphate + Enzyme N6-(lipoyl)lysine <=> Enzyme N6-(S-propyldihydrolipoyl)lysine + Thiamin diphosphate (R10997, EC 1.2.4.4). Catalysed by 2-oxoisovalerate dehydrogenase E1 component subunit alpha: EYB26_002634; 2-oxoisovalerate dehydrogenase E1 component subunit beta: EYB26_001646.
  (S)-3-Methyl-2-oxopentanoic acid <=> [Dihydrolipoyllysine-residue (2-methylpropanoyl)transferase] S-(2-methylbutanoyl)dihydrolipoyllysine. (S)-3-Methyl-2-oxopentanoic acid + Enzyme N6-(lipoyl)lysine <=> [Dihydrolipoyllysine-residue (2-methylpropanoyl)transferase] S-(2-methylbutanoyl)dihydrolipoyllysine + CO2 (R04225, EC 1.2.4.4). Catalysed by 2-oxoisovalerate dehydrogenase E1 component subunit alpha: EYB26_002634; 2-oxoisovalerate dehydrogenase E1 component subunit beta: EYB26_001646.
  (S)-2-Methylbutanoyl-CoA <=> [Dihydrolipoyllysine-residue (2-methylpropanoyl)transferase] S-(2-methylbutanoyl)dihydrolipoyllysine. (S)-2-Methylbutanoyl-CoA + Enzyme N6-(dihydrolipoyl)lysine <=> CoA + [Dihydrolipoyllysine-residue (2-methylpropanoyl)transferase] S-(2-methylbutanoyl)dihydrolipoyllysine (R03174, EC 2.3.1.168). Catalysed by 2-oxoisovalerate dehydrogenase E2 component (dihydrolipoyl transacylase): EYB26_005421.
  D-Fructose <=> D-Fructose 6-phosphate. ATP + D-Fructose <=> ADP + D-Fructose 6-phosphate (R00760, EC 2.7.1.1). Catalysed by hexokinase: EYB26_000234, EYB26_000312, EYB26_001345, EYB26_002848, EYB26_005540.
  D-Fructose <=> D-Fructose 1-phosphate. ATP + D-Fructose <=> ADP + D-Fructose 1-phosphate (R00866, EC 2.7.1.3). Catalysed by ketohexokinase: EYB26_004444.
  D-Fructose 1-phosphate <=> Glycerone phosphate. D-Fructose 1-phosphate <=> Glycerone phosphate + D-Glyceraldehyde (R02568, EC 4.1.2.13). Catalysed by fructose-bisphosphate aldolase, class II: EYB26_000570.
  alpha-D-Glucose <=> beta-D-Glucose (R01602, EC 5.1.3.3). Catalysed by aldose 1-epimerase: EYB26_000408, EYB26_009058.
  beta-D-Glucose <=> beta-D-Glucose 6-phosphate. ATP + beta-D-Glucose <=> ADP + beta-D-Glucose 6-phosphate (R01600, EC 2.7.1.1). Catalysed by hexokinase: EYB26_000234, EYB26_000312, EYB26_001345, EYB26_002848, EYB26_005540.
  alpha-D-Glucose <=> Dextrin. Dextrin + H2O <=> D-Glucose + Dextrin (R01791, EC 3.2.1.3). Catalysed by glucoamylase: EYB26_006864, EYB26_006875.
  CTP <=> CMP. CTP + H2O <=> CMP + Diphosphate (R00515, EC 3.6.1.-). Catalysed by nucleoside triphosphate pyrophosphatase: EYB26_002739.
  Uridine <=> Uracil. Uridine + H2O <=> Uracil + D-Ribose (R01080, EC 3.2.2.3). Catalysed by uridine nucleosidase: EYB26_000929.
  Uracil <=> Cytosine. Cytosine + H2O <=> Uracil + Ammonia (R00974, EC 3.5.4.1). Catalysed by cytosine/creatinine deaminase: EYB26_008309.
  Uracil <=> Pseudouridine 5'-phosphate. Uracil + D-Ribose 5-phosphate <=> Pseudouridine 5'-phosphate + H2O (R01055, EC 4.2.1.70). Catalysed by pseudouridylate synthase / pseudouridine kinase: EYB26_001355.
  CMP <=> Cytidine. ATP + Cytidine <=> ADP + CMP (R00513, EC 2.7.1.48). Catalysed by uridine kinase: EYB26_005820.
  CMP <=> Cytidine. UTP + Cytidine <=> UDP + CMP (R00516). Catalysed by uridine kinase: EYB26_005820.
  CMP <=> Cytidine. GTP + Cytidine <=> GDP + CMP (R00517, EC 2.7.1.48). Catalysed by uridine kinase: EYB26_005820.
  CMP <=> Cytidine. dATP + Cytidine <=> dADP + CMP (R01548). Catalysed by uridine kinase: EYB26_005820.
  CMP <=> Cytidine. dGTP + Cytidine <=> dGDP + CMP (R02091). Catalysed by uridine kinase: EYB26_005820.
  CMP <=> Cytidine. dCTP + Cytidine <=> dCDP + CMP (R02371). Catalysed by uridine kinase: EYB26_005820.
  CMP <=> Cytidine. dUTP + Cytidine <=> dUDP + CMP (R02372). Catalysed by uridine kinase: EYB26_005820.
  CTP <=> CDP. CTP + H2O <=> CDP + Orthophosphate (R00569, EC 3.6.1.5). Catalysed by Golgi apyrase: EYB26_001802.
  CDP <=> CMP. ATP + CMP <=> ADP + CDP (R00512, EC 2.7.4.14). Catalysed by UMP-CMP kinase: EYB26_005586.
  CDP <=> CMP. CDP + H2O <=> CMP + Orthophosphate (R00514, EC 3.6.1.5). Catalysed by Golgi apyrase: EYB26_001802.
  UTP <=> UDP. UTP + H2O <=> UDP + Orthophosphate (R00159, EC 3.6.1.5). Catalysed by Golgi apyrase: EYB26_001802.
  dUDP <=> dUMP. ATP + dUMP <=> ADP + dUDP (R02098, EC 2.7.4.9). Catalysed by dTMP kinase: EYB26_004260.
  dUMP <=> dCMP. dCMP + H2O <=> dUMP + Ammonia (R01663, EC 3.5.4.12). Catalysed by dCMP deaminase: EYB26_001307.
  D-Proline <=> 1-Pyrroline-2-carboxylate. D-Proline + Oxygen <=> 1-Pyrroline-2-carboxylate + Hydrogen peroxide (R02894, EC 1.4.3.3). Catalysed by D-amino-acid oxidase: EYB26_001732, EYB26_003706, EYB26_004870, EYB26_008112.
  Cadaverine <=> 5-Aminopentanal. Cadaverine + H2O + Oxygen <=> 5-Aminopentanal + Ammonia + Hydrogen peroxide (R06740, EC 1.4.3.21). Catalysed by primary-amine oxidase: EYB26_002225, EYB26_002386, EYB26_003070, EYB26_004810, EYB26_005549, EYB26_009454, EYB26_009845.
  (S)-2,3,4,5-Tetrahydropyridine-2-carboxylate <=> L-Pipecolate. L-Pipecolate + Oxygen <=> (S)-2,3,4,5-Tetrahydropyridine-2-carboxylate + Hydrogen peroxide (R02204, EC 1.5.3.7). Catalysed by sarcosine oxidase / L-pipecolate oxidase: EYB26_000462, EYB26_007606.
  D-Serine <=> Pyruvate. D-Serine <=> Pyruvate + Ammonia (R00221, EC 4.3.1.18). Catalysed by D-serine ammonia-lyase: EYB26_003832.
  L-Serine <=> Dehydroalanine. L-Serine <=> Dehydroalanine + H2O (R00590, EC 4.3.1.17). Catalysed by L-serine/L-threonine ammonia-lyase: EYB26_000862, EYB26_007108.
  L-Serine <=> L-Cysteine. L-Serine + Hydrogen sulfide <=> L-Cysteine + H2O (R00891, EC 4.2.1.22). Catalysed by cystathionine beta-synthase: EYB26_005641.
  L-Serine <=> 5,10-Methylenetetrahydromethanopterin. L-Serine + 5,6,7,8-Tetrahydromethanopterin <=> 5,10-Methylenetetrahydromethanopterin + Glycine + H2O (R09099, EC 2.1.2.1). Catalysed by glycine hydroxymethyltransferase: EYB26_003267, EYB26_005674.
  UDP-N-acetyl-alpha-D-glucosamine <=> Chitin. UDP-N-acetyl-alpha-D-glucosamine + Chitin <=> UDP + Chitin (R02335, EC 2.4.1.16). Catalysed by chitin synthase: EYB26_002001, EYB26_002002, EYB26_002989, EYB26_004600, EYB26_005005, EYB26_006559, EYB26_009940.
  Chitin <=> N-Acetyl-D-glucosamine. Chitin + H2O <=> N-Acetyl-D-glucosamine + Chitin (R01206, EC 3.2.1.14). Catalysed by chitinase: EYB26_000160, EYB26_000733, EYB26_000806, EYB26_002813, EYB26_003846, EYB26_004306, EYB26_004344, EYB26_007486, EYB26_007560, EYB26_007592, EYB26_007790, EYB26_008530, EYB26_008716, EYB26_009313, EYB26_009671.
  Chitin <=> Chitobiose. Chitin + H2O <=> Chitobiose + Chitin (R02334, EC 3.2.1.14). Catalysed by chitinase: EYB26_000160, EYB26_000733, EYB26_000806, EYB26_002813, EYB26_003846, EYB26_004306, EYB26_004344, EYB26_007486, EYB26_007560, EYB26_007592, EYB26_007790, EYB26_008530, EYB26_008716, EYB26_009313, EYB26_009671.
  Chitobiose <=> N-Acetyl-D-glucosamine. Chitobiose + H2O <=> 2 N-Acetyl-D-glucosamine (R00022, EC 3.2.1.52). Catalysed by beta-N-acetylhexosaminidase: EYB26_000183, EYB26_004721; hexosaminidase: EYB26_009452.
  Uroporphyrinogen I <=> Coproporphyrinogen I. Uroporphyrinogen I <=> Coproporphyrinogen I + 4 CO2 (R04972, EC 4.1.1.37). Catalysed by uroporphyrinogen decarboxylase: EYB26_008310.
  Heme <=> Cytochrome c. Cytochrome c <=> Apocytochrome c + Heme (R02480, EC 4.4.1.17). Catalysed by cytochrome c heme-lyase: EYB26_001175, EYB26_004645.
  Heme <=> Heme O. Heme + H2O + trans,trans-Farnesyl diphosphate <=> Heme O + Diphosphate (R07411, EC 2.5.1.141). Catalysed by heme o synthase: EYB26_007873.
  Heme O <=> Heme A. Heme O + H2O + 2 Acceptor <=> Heme A + 2 Reduced acceptor (R07412, EC 1.17.99.9). Catalysed by heme a synthase: EYB26_001685.
  L-Proline <=> Hydroxyproline. L-Proline + 2-Oxoglutarate + Oxygen <=> Hydroxyproline + Succinate + CO2 (R01252, EC 1.14.11.2). Catalysed by prolyl 4-hydroxylase: EYB26_000850, EYB26_002824, EYB26_009999.
  Hydroxyproline <=> L-1-Pyrroline-3-hydroxy-5-carboxylate. Hydroxyproline + NAD+ <=> L-1-Pyrroline-3-hydroxy-5-carboxylate + NADH + H+ (R03291, EC 1.5.1.2). Catalysed by pyrroline-5-carboxylate reductase: EYB26_003572, EYB26_007325.
  Hydroxyproline <=> L-1-Pyrroline-3-hydroxy-5-carboxylate. Hydroxyproline + NADP+ <=> L-1-Pyrroline-3-hydroxy-5-carboxylate + NADPH + H+ (R03293, EC 1.5.1.2). Catalysed by pyrroline-5-carboxylate reductase: EYB26_003572, EYB26_007325.
  alpha-D-Ribose 1-phosphate <=> D-Ribose 5-phosphate (R01057, EC 5.4.2.2). Catalysed by phosphoglucomutase: EYB26_000179, EYB26_004807.
  UMP <=> UTP. UTP + H2O <=> UMP + Diphosphate (R00662, EC 3.6.1.-). Catalysed by nucleoside triphosphate pyrophosphatase: EYB26_002739.
  UMP <=> Uracil. UMP + Diphosphate <=> Uracil + 5-Phospho-alpha-D-ribose 1-diphosphate (R00966, EC 2.4.2.9). Catalysed by uracil phosphoribosyltransferase: EYB26_000646, EYB26_004680.
  UMP <=> Uridine. UTP + Uridine <=> UDP + UMP (R00967). Catalysed by uridine kinase: EYB26_005820.
  UMP <=> Uridine. GTP + Uridine <=> GDP + UMP (R00968, EC 2.7.1.48). Catalysed by uridine kinase: EYB26_005820.
  UMP <=> Uridine. ITP + Uridine <=> IDP + UMP (R00970). Catalysed by uridine kinase: EYB26_005820.
  UMP <=> Uridine. dGTP + Uridine <=> dGDP + UMP (R01880). Catalysed by uridine kinase: EYB26_005820.
  UMP <=> Uridine. dTTP + Uridine <=> dTDP + UMP (R02097). Catalysed by uridine kinase: EYB26_005820.
  UMP <=> Uridine. dCTP + Uridine <=> dCDP + UMP (R02327). Catalysed by uridine kinase: EYB26_005820.
  UMP <=> Uridine. dUTP + Uridine <=> dUDP + UMP (R02332). Catalysed by uridine kinase: EYB26_005820.
  Riboflavin <=> FMN. FMN + H2O <=> Riboflavin + Orthophosphate (R00548, EC 3.1.3.2). Catalysed by acid phosphatase: EYB26_002496, EYB26_002823, EYB26_007227, EYB26_008142, EYB26_008516, EYB26_009996; tartrate-resistant acid phosphatase type 5: EYB26_008684; low molecular weight phosphotyrosine protein phosphatase: EYB26_005001.
  Thiamin diphosphate <=> Thiamin triphosphate. Thiamin diphosphate + ADP <=> Thiamin triphosphate + AMP (R11319, EC 2.7.4.3). Catalysed by adenylate kinase: EYB26_006938.
  1-Phosphatidyl-D-myo-inositol <=> Inositol 1-phosphate. 1-Phosphatidyl-D-myo-inositol + H2O <=> Inositol 1-phosphate + 1,2-Diacyl-sn-glycerol (R03332, EC 3.1.4.11, 3.1.4.3, 4.6.1.13). Catalysed by phospholipase C: EYB26_004599, EYB26_006150, EYB26_006540, EYB26_006662; 1-phosphatidylinositol phosphodiesterase: EYB26_005420, EYB26_005999; phosphatidylinositol phospholipase C, delta: EYB26_002919.
  Inositol 1-phosphate <=> myo-Inositol. Inositol 1-phosphate + H2O <=> myo-Inositol + Orthophosphate (R01185, EC 3.1.3.25). Catalysed by myo-inositol-1(or 4)-monophosphatase: EYB26_002843, EYB26_009143.
  myo-Inositol <=> 2,4,6/3,5-Pentahydroxycyclohexanone. myo-Inositol + NAD+ <=> 2,4,6/3,5-Pentahydroxycyclohexanone + NADH + H+ (R01183, EC 1.1.1.18). Catalysed by myo-inositol 2-dehydrogenase / D-chiro-inositol 1-dehydrogenase: EYB26_001743.
  myo-Inositol + CDP-diacylglycerol <=> 1-Phosphatidyl-D-myo-inositol. CDP-diacylglycerol + myo-Inositol <=> CMP + 1-Phosphatidyl-D-myo-inositol (R01802, EC 2.7.8.11). Catalysed by CDP-diacylglycerol--inositol 3-phosphatidyltransferase: EYB26_002760.
  1-Phosphatidyl-D-myo-inositol <=> 1-Phosphatidyl-1D-myo-inositol 3-phosphate. ATP + 1-Phosphatidyl-D-myo-inositol <=> ADP + 1-Phosphatidyl-1D-myo-inositol 3-phosphate (R03362, EC 2.7.1.137). Catalysed by phosphatidylinositol 3-kinase: EYB26_004035.
  1-Phosphatidyl-D-myo-inositol <=> 1-Phosphatidyl-1D-myo-inositol 4-phosphate. 1-Phosphatidyl-1D-myo-inositol 4-phosphate + H2O <=> 1-Phosphatidyl-D-myo-inositol + Orthophosphate (R11680, EC 3.1.3.-). Catalysed by phosphatidylinositol 4-phosphatase: EYB26_007087.
  1-Phosphatidyl-1D-myo-inositol 4-phosphate <=> 1-Phosphatidyl-D-myo-inositol 4,5-bisphosphate. 1-Phosphatidyl-D-myo-inositol 4,5-bisphosphate + H2O <=> 1-Phosphatidyl-1D-myo-inositol 4-phosphate + Orthophosphate (R04404, EC 3.1.3.36). Catalysed by inositol polyphosphate 5-phosphatase INPP5B/F: EYB26_002259; synaptojanin: EYB26_005609.
  (GlcN)1 (Ino(acyl)-P)1 (Man)3 (EtN)1 (P)1 <=> (GlcN)1 (Ino(acyl)-P)1 (Man)4 (EtN)1 (P)1. Dolichyl phosphate D-mannose + G00149 <=> Dolichyl phosphate + G00140 (R07129, EC 2.4.1.-). Catalysed by GPI mannosyltransferase 4: EYB26_004549.
  (GlcN)1 (Ino(acyl)-P)1 (Man)4 (EtN)1 (P)1 <=> (GlcN)1 (Ino(acyl)-P)1 (Man)4 (EtN)2 (P)2. Phosphatidylethanolamine + G00140 <=> 1,2-Diacyl-sn-glycerol + G00141 (R05923, EC 2.7.-.-). Catalysed by GPI ethanolamine phosphate transferase 2/3 subunit F: EYB26_000661; GPI ethanolamine phosphate transferase 3 subunit O: EYB26_000277.
  (GlcN)1 (Ino(acyl)-P)1 (Man)4 (EtN)2 (P)2 <=> (GlcN)1 (Ino(acyl)-P)1 (Man)4 (EtN)3 (P)3. Phosphatidylethanolamine + G00141 <=> 1,2-Diacyl-sn-glycerol + G00151 (R05924, EC 2.7.-.-). Catalysed by GPI ethanolamine phosphate transferase 2/3 subunit F: EYB26_000661; ethanolamine phosphate transferase 2 subunit G: EYB26_009629.
  Menaquinone <=> Menaquinol. Menaquinone + H+ + NADH <=> Menaquinol + NAD+ (R02964, EC 1.6.5.2). Catalysed by NAD(P)H dehydrogenase (quinone): EYB26_003319, EYB26_006989, EYB26_008532.
  4-Hydroxybenzoate <=> Benzoate. Benzoate + [Reduced NADPH---hemoprotein reductase] + Oxygen <=> 4-Hydroxybenzoate + [Oxidized NADPH---hemoprotein reductase] + H2O (R01295, EC 1.14.14.92). Catalysed by benzoate 4-monooxygenase: EYB26_000882, EYB26_008757.
  2-Polyprenyl-6-methoxyphenol <=> 2-Polyprenyl-6-methoxy-1,4-benzoquinone. 2-Polyprenyl-6-methoxyphenol + Oxygen <=> 2-Polyprenyl-6-methoxy-1,4-benzoquinone + H2O (R08773, EC 1.14.13.-). Catalysed by 4-hydroxy-3-polyprenylbenzoate 5-hydroxylase / 2-methoxy-6-polyprenylphenol 4-hydroxylase: EYB26_005185.
  2-Polyprenyl-6-methoxy-1,4-benzoquinone <=> 2-Polyprenyl-3-methyl-6-methoxy-1,4-benzoquinone. 2-Polyprenyl-6-methoxy-1,4-benzoquinone + S-Adenosyl-L-methionine <=> 2-Polyprenyl-3-methyl-6-methoxy-1,4-benzoquinone + S-Adenosyl-L-homocysteine (R08774). Catalysed by 2-methoxy-6-polyprenyl-1,4-benzoquinol methylase: EYB26_005828.
  2-Polyprenyl-3-methyl-6-methoxy-1,4-benzoquinone <=> 2-Polyprenyl-3-methyl-5-hydroxy-6-methoxy-1,4-benzoquinone. 2-Polyprenyl-3-methyl-6-methoxy-1,4-benzoquinone + Reduced acceptor + Oxygen <=> 2-Polyprenyl-3-methyl-5-hydroxy-6-methoxy-1,4-benzoquinone + Acceptor + H2O (R08775, EC 1.14.13.-). Catalysed by 3-demethoxyubiquinol 3-hydroxylase: EYB26_005011.
  Sucrose <=> D-Glucose + D-Fructose. Sucrose + H2O <=> D-Fructose + D-Glucose (R00801, EC 3.2.1.20). Catalysed by alpha-glucosidase: EYB26_000046, EYB26_006601, EYB26_009307.
  alpha,alpha-Trehalose <=> D-Glucose. alpha,alpha-Trehalose + H2O <=> 2 D-Glucose (R00010, EC 3.2.1.28). Catalysed by alpha,alpha-trehalase: EYB26_004090.
  UDP-glucose <=> alpha,alpha'-Trehalose 6-phosphate. UDP-glucose + alpha-D-Glucose 6-phosphate <=> UDP + alpha,alpha'-Trehalose 6-phosphate (R02737, EC 2.4.1.15). Catalysed by trehalose 6-phosphate synthase: EYB26_003951, EYB26_007943, EYB26_009228; trehalose 6-phosphate synthase/phosphatase: EYB26_009090.
  alpha,alpha'-Trehalose 6-phosphate <=> D-Glucose. H2O + alpha,alpha'-Trehalose 6-phosphate <=> D-Glucose + D-Glucose 6-phosphate (R00837, EC 3.2.1.93). Catalysed by trehalose-6-phosphate hydrolase: EYB26_008804.
  alpha,alpha'-Trehalose 6-phosphate <=> alpha,alpha-Trehalose. alpha,alpha'-Trehalose 6-phosphate + H2O <=> alpha,alpha-Trehalose + Orthophosphate (R02778, EC 3.1.3.12). Catalysed by trehalose 6-phosphate synthase/phosphatase: EYB26_009090.
  Cellulose <=> Cellobiose. Cellulose + H2O <=> Cellulose + Cellobiose (R02886, EC 3.2.1.91). Catalysed by cellulose 1,4-beta-cellobiosidase: EYB26_006800; cellulose 1,4-beta-cellobiosidase: EYB26_008578.
  Cellobiose <=> D-Glucose. Cellobiose + H2O <=> 2 D-Glucose (R00306, EC 3.2.1.21). Catalysed by beta-glucosidase: EYB26_006071, EYB26_007968; beta-glucosidase: EYB26_000903, EYB26_002102, EYB26_002210, EYB26_002647, EYB26_004290, EYB26_006672, EYB26_007058, EYB26_009962.
  Cellulose <=> Cellodextrin. Cellulose + H2O <=> Cellulose + Cellodextrin (R11307, EC 3.2.1.4). Catalysed by endoglucanase: EYB26_006359, EYB26_007566, EYB26_008421; cellulase: EYB26_009377.
  Cellodextrin <=> Cellobiose. Cellodextrin + (n-2) H2O <=> (n-2) D-Glucose + Cellobiose (R02887, EC 3.2.1.21). Catalysed by beta-glucosidase: EYB26_006071, EYB26_007968; beta-glucosidase: EYB26_000903, EYB26_002102, EYB26_002210, EYB26_002647, EYB26_004290, EYB26_006672, EYB26_007058, EYB26_009962.
  Cellodextrin <=> Cellobiose (R11308, EC 3.2.1.4, 3.2.1.91). Catalysed by endoglucanase: EYB26_006359, EYB26_007566, EYB26_008421; cellulose 1,4-beta-cellobiosidase: EYB26_006800; cellulase: EYB26_009377; cellulose 1,4-beta-cellobiosidase: EYB26_008578.
  UDP-glucose <=> 1,3-beta-D-Glucan. UDP-glucose + 1,3-beta-D-Glucan <=> UDP + 1,3-beta-D-Glucan (R03118, EC 2.4.1.34). Catalysed by 1,3-beta-glucan synthase: EYB26_004046.
  1,3-beta-D-Glucan <=> D-Glucose. 1,3-beta-D-Glucan + H2O <=> D-Glucose + 1,3-beta-D-Glucan (R00308, EC 3.2.1.39, 3.2.1.58). Catalysed by glucan endo-1,3-beta-D-glucosidase: EYB26_007838; glucan 1,3-beta-glucosidase: EYB26_001479, EYB26_002705, EYB26_003838, EYB26_008144, EYB26_009397, EYB26_009493.
  beta-D-Glucoside <=> D-Glucose. beta-D-Glucoside + H2O <=> D-Glucose + ROH (R03527, EC 3.2.1.21). Catalysed by beta-glucosidase: EYB26_006071, EYB26_007968; beta-glucosidase: EYB26_000903, EYB26_002102, EYB26_002210, EYB26_002647, EYB26_004290, EYB26_006672, EYB26_007058, EYB26_009962.
  D-Glucuronolactone <=> D-Glucarate. D-Glucuronolactone + NAD+ + 2 H2O <=> D-Glucarate + NADH + H+ (R02957, EC 1.2.1.3). Catalysed by aldehyde dehydrogenase (NAD+): EYB26_002486, EYB26_006096, EYB26_006542, EYB26_008367, EYB26_008793, EYB26_009846.
  L-Xylulose <=> L-Arabitol. L-Arabitol + NAD+ <=> L-Xylulose + NADH + H+ (R01903, EC 1.1.1.12). Catalysed by L-arabinitol 4-dehydrogenase: EYB26_002801, EYB26_006491.
  L-Arabitol <=> L-Arabinose. L-Arabitol + NAD+ <=> L-Arabinose + NADH + H+ (R01758, EC 1.1.1.-). Catalysed by L-arabinose reductase: EYB26_001228.
  O-Succinyl-L-homoserine <=> 2-Oxobutanoate. O-Succinyl-L-homoserine + H2O <=> 2-Oxobutanoate + Succinate + Ammonia (R00999, EC 2.5.1.48). Catalysed by cystathionine gamma-synthase: EYB26_004452, EYB26_007564, EYB26_009118.
  O-Succinyl-L-homoserine <=> L-Homocysteine. O-Succinyl-L-homoserine + Hydrogen sulfide <=> L-Homocysteine + Succinate (R01288, EC 2.5.1.48). Catalysed by cystathionine gamma-synthase: EYB26_004452, EYB26_007564, EYB26_009118.
  Indole-3-acetaldehyde <=> Indole-3-acetate. Indole-3-acetaldehyde + NAD+ + H2O <=> Indole-3-acetate + NADH + H+ (R02678, EC 1.2.1.3). Catalysed by aldehyde dehydrogenase (NAD+): EYB26_002486, EYB26_006096, EYB26_006542, EYB26_008367, EYB26_008793, EYB26_009846.
  (Indol-3-yl)acetamide <=> Indole-3-acetate. (Indol-3-yl)acetamide + H2O <=> Indole-3-acetate + Ammonia (R03096, EC 3.5.1.4). Catalysed by amidase: EYB26_000186, EYB26_001639, EYB26_002405, EYB26_002484, EYB26_006343, EYB26_006423, EYB26_006889, EYB26_008513, EYB26_008596, EYB26_009576.
  3-Indoleacetonitrile <=> Indole-3-acetate. 3-Indoleacetonitrile + 2 H2O <=> Indole-3-acetate + Ammonia (R03093, EC 3.5.5.1). Catalysed by nitrilase: EYB26_001703, EYB26_002547.
  L-Formylkynurenine <=> Formylanthranilate. L-Formylkynurenine + H2O <=> Formylanthranilate + L-Alanine (R03936, EC 3.7.1.3). Catalysed by kynureninase: EYB26_003485, EYB26_006843.
  Anthranilate <=> L-Kynurenine. L-Kynurenine + H2O <=> Anthranilate + L-Alanine (R00987, EC 3.7.1.3). Catalysed by kynureninase: EYB26_003485, EYB26_006843.
  L-Kynurenine <=> 4-(2-Aminophenyl)-2,4-dioxobutanoate. L-Kynurenine + 2-Oxoglutarate <=> 4-(2-Aminophenyl)-2,4-dioxobutanoate + L-Glutamate (R01956, EC 2.6.1.7). Catalysed by kynurenine aminotransferase: EYB26_005320, EYB26_006195.
  3-Hydroxyanthranilate <=> Cinnavalininate. 2 3-Hydroxyanthranilate + 4 Oxygen <=> Cinnavalininate + 2 Superoxide + 2 Hydrogen peroxide + 2 H+ (R02670, EC 1.11.1.21, 1.11.1.6). Catalysed by catalase: EYB26_000224, EYB26_003502, EYB26_009964; catalase-peroxidase: EYB26_006393.
  Nicotinate D-ribonucleotide <=> Nicotinate. Nicotinate D-ribonucleotide + Diphosphate + ADP + Orthophosphate <=> Nicotinate + 5-Phospho-alpha-D-ribose 1-diphosphate + ATP + H2O + H+ (R01724, EC 6.3.4.21). Catalysed by nicotinate phosphoribosyltransferase: EYB26_005663.
  Nicotinate D-ribonucleotide <=> Deamino-NAD+. Deamino-NAD+ + H2O <=> AMP + Nicotinate D-ribonucleotide (R03004, EC 3.6.1.22). Catalysed by NAD+ diphosphatase: EYB26_004269.
  Nicotinate D-ribonucleotide <=> Nicotinate D-ribonucleoside. Nicotinate D-ribonucleotide + H2O <=> Nicotinate D-ribonucleoside + Orthophosphate (R03346, EC 3.1.3.-). Catalysed by IMP and pyridine-specific 5'-nucleotidase: EYB26_009243; pyrimidine and pyridine-specific 5'-nucleotidase: EYB26_001998.
  Nicotinate D-ribonucleoside <=> Nicotinate. Nicotinate D-ribonucleoside + Orthophosphate <=> Nicotinate + alpha-D-Ribose 1-phosphate + H+ (R02295, EC 2.4.2.1). Catalysed by purine-nucleoside phosphorylase: EYB26_009622.
  Nicotinate D-ribonucleoside <=> Nicotinate. Nicotinate D-ribonucleoside + H2O <=> Nicotinate + D-Ribose (R10046, EC 3.2.2.3). Catalysed by uridine nucleosidase: EYB26_000929.
  Nicotinate D-ribonucleotide <=> Nicotinate D-ribonucleoside. Nicotinate D-ribonucleotide + ADP <=> Nicotinate D-ribonucleoside + ATP (R03347, EC 2.7.1.173). Catalysed by nicotinamide/nicotinate riboside kinase: EYB26_005283.
  NAD+ <=> NADP+. ATP + NAD+ <=> ADP + NADP+ (R00104, EC 2.7.1.23). Catalysed by NAD+ kinase: EYB26_000639, EYB26_001836.
  NAD+ <=> Nicotinamide. NAD+ + Histone N6-acetyl-L-lysine + H2O <=> Nicotinamide + Histone-L-lysine + O-Acetyl-ADP-ribose + H+ (R10633, EC 2.3.1.286). Catalysed by NAD-dependent protein deacetylase SIR2: EYB26_001346, EYB26_003111, EYB26_005429; NAD-dependent protein deacetylase/lipoamidase sirtuin 4: EYB26_008474; NAD-dependent protein deacetylase sirtuin 5: EYB26_001475.
  NAD+ <=> Nicotinamide. NAD+ + Protein N6-acetyl-L-lysine + H2O <=> Nicotinamide + Protein lysine + O-Acetyl-ADP-ribose + H+ (R10634, EC 2.3.1.286). Catalysed by NAD-dependent protein deacetylase SIR2: EYB26_001346, EYB26_003111, EYB26_005429; NAD-dependent protein deacetylase/lipoamidase sirtuin 4: EYB26_008474; NAD-dependent protein deacetylase sirtuin 5: EYB26_001475.
  NAD+ <=> NADP+. NADPH + NAD+ + H+ <=> NADP+ + NADH + H+ (R13176, EC 7.1.1.1). Catalysed by proton-translocating NAD(P)+ transhydrogenase: EYB26_004129.
  dGDP <=> dGTP. dGTP + Pyruvate <=> dGDP + Phosphoenolpyruvate (R01858, EC 2.7.1.40). Catalysed by pyruvate kinase: EYB26_007920.
  dGDP <=> dGMP. ATP + dGMP <=> ADP + dGDP (R02090, EC 2.7.4.8). Catalysed by guanylate kinase: EYB26_003344.
  dCDP <=> dCMP. ATP + dCMP <=> ADP + dCDP (R01665, EC 2.7.4.14). Catalysed by UMP-CMP kinase: EYB26_005586.
  Links Enzyme N6-(lipoyl)lysine + 4-Methyl-2-oxopentanoate and [Dihydrolipoyllysine-residue (2-methylpropanoyl)transferase] S-(3-methylbutanoyl)dihydrolipoyllysine. 4-Methyl-2-oxopentanoate + Enzyme N6-(lipoyl)lysine <=> [Dihydrolipoyllysine-residue (2-methylpropanoyl)transferase] S-(3-methylbutanoyl)dihydrolipoyllysine + CO2 (R01702, EC 1.2.4.4). Catalysed by 2-oxoisovalerate dehydrogenase E1 component subunit alpha: EYB26_002634; 2-oxoisovalerate dehydrogenase E1 component subunit beta: EYB26_001646.
  1,4-beta-D-Mannan <=> D-Mannose. 1,4-beta-D-Mannan + (n-1) H2O <=> n D-Mannose (R01332, EC 3.2.1.78). Catalysed by mannan endo-1,4-beta-mannosidase: EYB26_009725.
  Formate <=> CO2. Formate + NAD+ <=> H+ + CO2 + NADH (R00519, EC 1.17.1.9). Catalysed by formate dehydrogenase: EYB26_009666.
  4-Guanidinobutanamide <=> 4-Guanidinobutanoate. 4-Guanidinobutanamide + H2O <=> 4-Guanidinobutanoate + Ammonia (R03180, EC 3.5.1.4). Catalysed by amidase: EYB26_000186, EYB26_001639, EYB26_002405, EYB26_002484, EYB26_006343, EYB26_006423, EYB26_006889, EYB26_008513, EYB26_008596, EYB26_009576.
  D-Arginine <=> 5-Guanidino-2-oxopentanoate. D-Arginine + H2O + Oxygen <=> 5-Guanidino-2-oxopentanoate + Ammonia + Hydrogen peroxide (R02923, EC 1.4.3.3). Catalysed by D-amino-acid oxidase: EYB26_001732, EYB26_003706, EYB26_004870, EYB26_008112.
  Pyridoxal phosphate <=> Pyridoxamine phosphate. Pyridoxamine phosphate + H2O + Oxygen <=> Pyridoxal phosphate + Ammonia + Hydrogen peroxide (R00277, EC 1.4.3.5). Catalysed by pyridoxamine 5'-phosphate oxidase: EYB26_005969.
  Pyridoxamine phosphate <=> Pyridoxamine. ATP + Pyridoxamine <=> ADP + Pyridoxamine phosphate (R02493, EC 2.7.1.35). Catalysed by pyridoxine kinase: EYB26_008571.
  D-Gluconic acid <=> D-Glucono-1,5-lactone. D-Glucono-1,5-lactone + H2O <=> D-Gluconic acid (R01519, EC 3.1.1.17). Catalysed by gluconolactonase: EYB26_007780.
  D-Gluconic acid <=> 6-Phospho-D-gluconate. ATP + D-Gluconic acid <=> ADP + 6-Phospho-D-gluconate (R01737, EC 2.7.1.12). Catalysed by gluconokinase: EYB26_005422.
  2-Dehydro-3-deoxy-D-gluconate <=> (4S)-4,6-Dihydroxy-2,5-dioxohexanoate. 2-Dehydro-3-deoxy-D-gluconate + NAD+ <=> (4S)-4,6-Dihydroxy-2,5-dioxohexanoate + NADH + H+ (R01542, EC 1.1.1.127). Catalysed by 2-dehydro-3-deoxy-D-gluconate 5-dehydrogenase: EYB26_002723, EYB26_009476.
  O-Phospho-L-serine <=> L-Cysteine. O-Phospho-L-serine + Hydrogen sulfide <=> L-Cysteine + Orthophosphate (R07274, EC 2.5.1.47). Catalysed by cysteine synthase: EYB26_004179, EYB26_007814.
  Thiamine <=> 5-(2-Hydroxyethyl)-4-methylthiazole + 4-Amino-5-hydroxymethyl-2-methylpyrimidine. Thiamine + H2O <=> 4-Amino-5-hydroxymethyl-2-methylpyrimidine + 5-(2-Hydroxyethyl)-4-methylthiazole + H+ (R02133, EC 3.5.99.2). Catalysed by hydroxymethylpyrimidine/phosphomethylpyrimidine kinase / thiaminase: EYB26_003522.
  4-Amino-5-aminomethyl-2-methylpyrimidine <=> 4-Amino-5-hydroxymethyl-2-methylpyrimidine. 4-Amino-5-aminomethyl-2-methylpyrimidine + H2O <=> 4-Amino-5-hydroxymethyl-2-methylpyrimidine + Ammonia (R09993, EC 3.5.99.2). Catalysed by hydroxymethylpyrimidine/phosphomethylpyrimidine kinase / thiaminase: EYB26_003522.
  Tryptamine <=> Indole-3-acetaldehyde. Tryptamine + H2O + Oxygen <=> Indole-3-acetaldehyde + Ammonia + Hydrogen peroxide (R02173, EC 1.4.3.4). Catalysed by monoamine oxidase: EYB26_008434.
  Androstenedione <=> 5alpha-Androstane-3,17-dione. 5alpha-Androstane-3,17-dione + NADP+ <=> Androstenedione + NADPH + H+ (R10242, EC 1.3.1.22). Catalysed by 3-oxo-5-alpha-steroid 4-dehydrogenase 3 / polyprenol reductase: EYB26_000925.
  Estrone <=> Estradiol-17beta. Estradiol-17beta + NAD+ <=> Estrone + NADH + H+ (R02352, EC 1.1.1.62). Catalysed by 17beta-estradiol 17-dehydrogenase / very-long-chain 3-oxoacyl-CoA reductase: EYB26_003622.
  Estriol <=> 16alpha-Hydroxyestrone. Estriol + NAD+ <=> 16alpha-Hydroxyestrone + NADH + H+ (R04681, EC 1.1.1.62). Catalysed by 17beta-estradiol 17-dehydrogenase / very-long-chain 3-oxoacyl-CoA reductase: EYB26_003622.
  Estriol <=> 16alpha-Hydroxyestrone. Estriol + NADP+ <=> 16alpha-Hydroxyestrone + NADPH + H+ (R04682, EC 1.1.1.62). Catalysed by 17beta-estradiol 17-dehydrogenase / very-long-chain 3-oxoacyl-CoA reductase: EYB26_003622.
  Estrone <=> Estradiol-17beta. Estradiol-17beta + NADP+ <=> Estrone + NADPH + H+ (R02353, EC 1.1.1.62). Catalysed by 17beta-estradiol 17-dehydrogenase / very-long-chain 3-oxoacyl-CoA reductase: EYB26_003622.
  dTMP <=> dTDP. dTDP + H2O <=> dTMP + Orthophosphate (R02092, EC 3.6.1.5). Catalysed by Golgi apyrase: EYB26_001802.
  dTDP <=> dTTP. dTTP + H2O <=> dTDP + Orthophosphate (R02095, EC 3.6.1.5). Catalysed by Golgi apyrase: EYB26_001802.
  dTTP <=> dTMP. dTTP + H2O <=> dTMP + Diphosphate (R11323, EC 3.6.1.-). Catalysed by nucleoside triphosphate pyrophosphatase: EYB26_002739.
  Thymidine <=> dTMP. dTMP + H2O <=> Thymidine + Orthophosphate (R01569, EC 3.1.3.89). Catalysed by 5'-deoxynucleotidase: EYB26_003688.
  8-Amino-7-oxononanoate <=> 7,8-Diaminononanoate. Spermidine + 8-Amino-7-oxononanoate <=> N-(3-Aminopropyl)-4-aminobutanal + 7,8-Diaminononanoate (R13517, EC 2.6.1.127). Catalysed by bifunctional dethiobiotin synthetase / spermidine---8-amino-7-oxononanoate transaminase: EYB26_000016.
  7,8-Diaminononanoate <=> 8-Amino-7-(carboxyamino)nonanoate. 7,8-Diaminononanoate + CO2 <=> 8-Amino-7-(carboxyamino)nonanoate (R12933, EC 6.3.3.3). Catalysed by bifunctional dethiobiotin synthetase / spermidine---8-amino-7-oxononanoate transaminase: EYB26_000016.
  Biotin <=> Biotinyl-5'-AMP. ATP + Biotin <=> Diphosphate + Biotinyl-5'-AMP (R01074, EC 6.3.4.10, 6.3.4.11, 6.3.4.15, 6.3.4.9). Catalysed by biotin---protein ligase: EYB26_004782.
  Biotinyl-5'-AMP <=> Holo-[carboxylase]. Biotinyl-5'-AMP + Apo-[carboxylase] <=> AMP + Holo-[carboxylase] (R05145, EC 6.3.4.10, 6.3.4.11, 6.3.4.15, 6.3.4.9). Catalysed by biotin---protein ligase: EYB26_004782.
  (S)-Ureidoglycolate <=> Urea. (S)-Ureidoglycolate <=> Glyoxylate + Urea (R00776, EC 4.3.2.3). Catalysed by ureidoglycolate lyase: EYB26_007782.
  Urea <=> Urea-1-carboxylate. ATP + Urea + HCO3- <=> ADP + Orthophosphate + Urea-1-carboxylate (R00774, EC 6.3.4.6). Catalysed by urea/guanidine carboxylase: EYB26_008437.
  Urea <=> HCO3-. Urea + 2 H2O <=> HCO3- + 2 Ammonia (R13420, EC 3.5.1.5). Catalysed by urease: EYB26_008255.
  HCO3- <=> CO2. HCO3- + H+ <=> CO2 + H2O (R10092, EC 4.2.1.1). Catalysed by carbonic anhydrase: EYB26_005341, EYB26_009366.
  ADP-glucose <=> D-Glucose 1-phosphate. ADP-glucose + H2O <=> AMP + D-Glucose 1-phosphate (R00951, EC 3.6.1.21). Catalysed by ADP-sugar diphosphatase: EYB26_004418.
  Starch <=> alpha-D-Glucose. Starch + H2O <=> D-Glucose + Starch (R01790, EC 3.2.1.3). Catalysed by glucoamylase: EYB26_006864, EYB26_006875.
  Starch <=> Dextrin. Starch <=> Dextrin + Maltose (R02112, EC 3.2.1.1). Catalysed by alpha-amylase: EYB26_002491, EYB26_002665, EYB26_006863, EYB26_007864.
  Maltodextrin <=> Maltose. Maltodextrin + H2O <=> Maltose (R11262, EC 3.2.1.1). Catalysed by alpha-amylase: EYB26_002491, EYB26_002665, EYB26_006863, EYB26_007864.
  Maltose <=> D-Glucose. Maltose + H2O <=> 2 D-Glucose (R00028, EC 3.2.1.20). Catalysed by alpha-glucosidase: EYB26_000046, EYB26_006601, EYB26_009307.
  4a-Hydroxytetrahydrobiopterin <=> Dihydrobiopterin. 4a-Hydroxytetrahydrobiopterin <=> Dihydrobiopterin + H2O (R04734, EC 4.2.1.96). Catalysed by 4a-hydroxytetrahydrobiopterin dehydratase: EYB26_009056.

The pathway described above: Metabolic pathways - Talaromyces marneffei
KEGG pathway tmf01100
